Folate biosynthesis in Megasphaera elsdenii (metagenomic species pangenome msp_0501)
Subsystem of Gut microbiome atlas model msp_0501, a genome-scale metabolic model of Megasphaera elsdenii (metagenomic species pangenome msp_0501). It holds 14 reactions.
The model file names no subsystems; reactions are grouped by the subsystem or pathway that their identifiers have in BiGG, VMH, KEGG or MetaCyc, so a group may be only a fragment of its pathway.

- H2O + GTP => Formamidopyrimidine nucleoside triphosphate in the cytosol. GTP 7,8-8,9-dihydrolase (EC 3.5.4.16), no gene assigned.
- H2O + Formamidopyrimidine nucleoside triphosphate <=> Formate + H+ + 2,5-Diaminopyrimidine nucleoside triphosphate in the cytosol. Formamidopyrimidine nucleoside triphosphate 7,8-8,9-dihydrolase (EC 3.5.4.16), no gene assigned.
- 2,5-Diaminopyrimidine nucleoside triphosphate <=> 2,5-Diamino-6-(5'-triphosphoryl-3',4'-trihydroxy-2'-oxopentyl)- amino-4-oxopyrimidine in the cytosol. GTP 7,8-8,9-dihydrolase (EC 3.5.4.16, 6.-.-.-), no gene assigned.
- 2,5-Diamino-6-(5'-triphosphoryl-3',4'-trihydroxy-2'-oxopentyl)- amino-4-oxopyrimidine => H2O + 7,8-Dihydroneopterin 3'-triphosphate in the cytosol. 2-Amino-4-hydroxy-6-(erythro-1,2,3-trihydroxypropyl) (EC 3.5.4.16), no gene assigned.
- 7,8-Dihydroneopterin 3'-triphosphate <=> H+ + Triphosphate + 6-Pyruvoyltetrahydropterin in the cytosol. 2-Amino-4-hydroxy-6-(erythro-1,2,3-trihydroxypropyl) (EC 4.2.3.12), no gene assigned.
- 3 H2O + 7,8-Dihydroneopterin 3'-triphosphate => 3 Phosphate + 3 H+ + Dihydroneopterin in the cytosol. 2-Amino-4-hydroxy-6-(erythro-1,2,3-trihydroxypropyl) (EC 3.1.3.1), no gene assigned.
- Dihydroneopterin <=> Glycolaldehyde + 6-hydroxymethyl dihydropterin in the cytosol. 2-Amino-4-hydroxy-6-(D-erythro-1,2,3-trihydroxypropyl)-7,8- (EC 4.1.2.25), no gene assigned.
- ABEE + 6-hydroxymethyl dihydropterin => H2O + Dihydropteroate in the cytosol. 2-Amino-4-hydroxy-6-hydroxymethyl-7,8-dihydropteridine:4- (EC 2.5.1.15), no gene assigned.
- ATP + L-Glutamate + Dihydropteroate => ADP + Phosphate + H+ + Dihydrofolate in the cytosol. 7,8-dihydropteroate:L-glutamate ligase (ADP-forming) (EC 6.3.2.12, 6.3.2.17), no gene assigned.
- ATP + 6-hydroxymethyl dihydropterin => AMP + 2-Amino-4-hydroxy-6-hydroxymethyl-7-8-dihydropteridinediphosphate in the cytosol. ATP:2-amino-4-hydroxy-6-hydroxymethyl-7,8-dihydropteridine (EC 2.7.6.3), no gene assigned.
- ABEE + 2-Amino-4-hydroxy-6-hydroxymethyl-7-8-dihydropteridinediphosphate => PPi + Dihydropteroate in the cytosol. 2-Amino-4-hydroxy-6-hydroxymethyl-7,8-dihydropteridine- (EC 2.5.1.15), no gene assigned.
- L-Glutamine + Chorismate => L-Glutamate + ADC in the cytosol. chorismate:L-glutamine aminotransferase (EC 2.6.1.85), no gene assigned.
- ATP + L-Glutamate + Tetrahydrofolate => ADP + Phosphate + H+ + THF-L-glutamate in the cytosol. Tetrahydrofolate:L-glutamate gamma-ligase (ADP-forming) (EC 6.3.2.17), no gene assigned.
- ADC => Pyruvate + H+ + ABEE in the cytosol. 4-amino-4-deoxychorismate pyruvate-lyase (EC 4.1.3.38), no gene assigned.